Genome-scale model of Yarrowia lipolytica W29 (yhong075-sketch/iyali26_gem): Model specific
Organism: Yarrowia lipolytica
16 reactions.

1. lipid pseudoreaction
   5.6e-05 14-demethyllanosterol + 0.000125 ergosta-5,7,22,24(28)-tetraen-3beta-ol + 1.5e-05 zymosterol + 9.6e-05 episterol + 0.000114 fecosterol + 3.2e-05 lanosterol + 0.0056 ergosterol + 0.000417 complex sphingolipid + 0.001583 1-phosphatidyl-1D-myo-inositol + 0.000812 ergosterol ester + 0.000206 fatty acid + 0.00039 phosphatidyl-L-serine + 0.00288 phosphatidylcholine + 0.000697 phosphatidylethanolamine + 0.000781 triglyceride → lipid  (cytoplasm) Closed in the default model.

2. yeast 5 biomass pseudoreaction
   0.00180976 H2O + 8.179e-06 L-glutamate + 1.52593e-06 L-methionine + 1.55645e-06 AMP + 1.09562e-07 dAMP + 1.55645e-06 GMP + 1.52593e-06 CMP + 1.08952e-05 L-alanine + 8.179e-06 L-glutamine + 0.00180976 ATP + 2.04475e-06 UMP + 5.24921e-06 L-aspartate + 9.91857e-06 L-glycine + 7.14137e-07 trehalose + 4.15054e-06 L-arginine + 5.24921e-06 L-asparagine + 7.75174e-06 L-serine + 1.30925e-06 L-cysteine + 7.41604e-08 dCMP + 7.41604e-08 dGMP + 1.09562e-07 dTMP + 1.58392e-05 glycogen + 2.2889e-06 L-histidine + 5.24921e-06 L-isoleucine + 3.93691e-06 L-proline + 6.01218e-06 L-threonine + 8.54523e-07 L-tryptophan + 7.62967e-06 L-leucine + 7.29396e-06 L-lysine + 3.47913e-06 L-phenylalanine + 2.74668e-08 riboflavin + 6.10373e-07 sulphate + 2.94505e-06 L-tyrosine + 7.8433e-06 L-valine + 3.47913e-05 (1-3)-beta-D-glucan + 2.50558e-05 mannan + 3.05187e-05 lipid → 0.00179145 H+_p+1 + 0.00180976 phosphate + 0.00180976 ADP + 3.05187e-05 biomass  (cytoplasm)

3. yeast 6 biomass pseudoreaction
   1.1348 (1-6)-beta-D-glucan [endosome] + 59.276 H2O [cytoplasm] + 0.046 AMP [cytoplasm] + 0.0036 dAMP [cytoplasm] + 0.046 GMP [cytoplasm] + 0.0447 CMP [cytoplasm] + 59.276 ATP [cytoplasm] + 0.0599 UMP [cytoplasm] + 0.4588 Ala-tRNA(Ala) [cytoplasm] + 0.0234 trehalose [cytoplasm] + 0.1607 Arg-tRNA(Arg) [cytoplasm] + 0.1017 Asn-tRNA(Asn) [cytoplasm] + 0.2975 Asp-tRNA(Asp) [cytoplasm] + 0.0066 Cys-tRNA(Cys) [cytoplasm] + 0.0024 dCMP [cytoplasm] + 0.0024 dGMP [cytoplasm] + 0.0036 dTMP [cytoplasm] + 0.5185 glycogen [cytoplasm] + 0.1054 Gln-tRNA(Gln) [cytoplasm] + 0.3018 Glu-tRNA(Glu) [cytoplasm] + 0.2904 Gly-tRNA(Gly) [cytoplasm] + 0.0663 His-tRNA(His) [cytoplasm] + 0.1927 Ile-tRNA(Ile) [cytoplasm] + 0.2964 Leu-tRNA(Leu) [cytoplasm] + 0.2862 Lys-tRNA(Lys) [cytoplasm] + 0.0507 Met-tRNA(Met) [cytoplasm] + 0.1339 Phe-tRNA(Phe) [cytoplasm] + 0.1647 Pro-tRNA(Pro) [cytoplasm] + 0.00099 riboflavin [cytoplasm] + 0.1854 Ser-tRNA(Ser) [cytoplasm] + 0.02 sulphate [cytoplasm] + 0.1914 Thr-tRNA(Thr) [cytoplasm] + 0.0284 Trp-tRNA(Trp) [cytoplasm] + 0.102 Tyr-tRNA(Tyr) [cytoplasm] + 0.2646 Val-tRNA(Val) [cytoplasm] + 1.1348 (1-3)-beta-D-glucan [cytoplasm] + 0.8079 mannan [cytoplasm] + lipid [cytoplasm] → 59.305 H+_p+1 [cytoplasm] + 58.7 phosphate [cytoplasm] + 59.276 ADP [cytoplasm] + 0.4588 tRNA(Ala) [cytoplasm] + 0.1607 tRNA(Arg) [cytoplasm] + 0.1017 tRNA(Asn) [cytoplasm] + 0.2975 tRNA(Asp) [cytoplasm] + 0.0066 tRNA(Cys) [cytoplasm] + 0.1054 tRNA(Gln) [cytoplasm] + 0.3018 tRNA(Glu) [cytoplasm] + 0.2904 tRNA(Gly) [cytoplasm] + 0.0663 tRNA(His) [cytoplasm] + 0.1927 tRNA(Ile) [cytoplasm] + 0.2964 tRNA(Leu) [cytoplasm] + 0.2862 tRNA(Lys) [cytoplasm] + 0.0507 tRNA(Met) [cytoplasm] + 0.1339 tRNA(Phe) [cytoplasm] + 0.1647 tRNA(Pro) [cytoplasm] + 0.1854 tRNA(Ser) [cytoplasm] + 0.1914 tRNA(Thr) [cytoplasm] + 0.0284 tRNA(Trp) [cytoplasm] + 0.102 tRNA(Tyr) [cytoplasm] + 0.2646 tRNA(Val) [cytoplasm] + biomass [cytoplasm] Closed in the default model.

4. Amino acid composition
   0.316 L-glutamate + 0.148 L-methionine + 0.388 L-alanine + 0.316 L-glutamine + 0.259 L-aspartate + 0.283 L-glycine + 0.229 L-arginine + 0.259 L-asparagine + 0.269 L-serine + 0.047 L-cysteine + 0.148 L-histidine + 0.21 L-isoleucine + 0.225 L-proline + 0.292 L-threonine + 0.047 L-tryptophan + 0.421 L-leucine + 0.334 L-lysine + 0.229 L-phenylalanine + 0.148 L-tyrosine + 0.292 L-valine → protein  (cytoplasm)

5. xBIOMASS
   86.7881 H2O + 0.0757 AMP + 0.0383 dAMP + 0.093 GMP + 0.0578 CMP + 86.7881 ATP + 0.0623 UMP + 0.0032 trehalose + 0.4068 chitin + 0.0377 dCMP + 0.0377 dGMP + 0.0383 dTMP + 0.4415 (1-3)-beta-D-glucan + 0.1104 mannan + protein + lipids → 86.7881 H+_p+1 + 86.7881 phosphate + 86.7881 ADP + biomass  (cytoplasm)

6. Non-growth associated maintenance (NGAM)
   ATP + H2O → phosphate + ADP  (cytoplasm)

7. Acyl-CoAs pool
   0.472255 oleoyl-CoA + 0.002751 lauroyl-CoA + 0.001834 myristoyl-CoA + 0.17423 palmitoyl-CoA + 0.038514 stearoyl-CoA + 0.182483 linoleoyl-CoA + 0.078933 palmitoleoyl-CoA ⇌ 0.951 acyl-CoA  (endosomal membrane)

8. Acyl-CoAs pool
   0.002751 lauroyl-CoA + 0.001834 myristoyl-CoA + 0.17423 palmitoyl-CoA + 0.038514 stearoyl-CoA + 0.472255 oleoyl-CoA + 0.182483 linoleoyl-CoA + 0.078933 palmitoleoyl-CoA ⇌ 0.951 acyl-CoA  (lipid particle)

9. Acyl-CoAs pool
   0.472255 oleoyl-CoA + 0.002751 lauroyl-CoA + 0.001834 myristoyl-CoA + 0.17423 palmitoyl-CoA + 0.038514 stearoyl-CoA + 0.182483 linoleoyl-CoA + 0.078933 palmitoleoyl-CoA ⇌ 0.951 acyl-CoA  (mitochondrial membrane)

10. Fatty acids pool
   0.003 laurate + 0.002 myristate + 0.19 palmitate + 0.042 stearate + 0.515 oleate + 0.199 linoleate ⇌ 0.951 fatty acid  (endosomal membrane)

11. Fatty acids pool
   0.515 oleate + 0.19 palmitate + 0.042 stearate + 0.003 laurate + 0.002 myristate + 0.199 linoleate ⇌ 0.951 fatty acid  (endosome)

12. Fatty acids pool
   0.003 laurate + 0.002 myristate + 0.19 palmitate + 0.042 stearate + 0.515 oleate + 0.199 linoleate ⇌ 0.951 fatty acid  (lipid particle)

13. Lipids pool
   21.176 ergosterol [cytoplasm] + 0.1 ergosteryl palmitoleate [lipid particle] + 0.305 ergosteryl oleate [lipid particle] + 1.967 phosphatidyl-L-serine [endosomal membrane] + 12.51 triglyceride [lipid particle] + 3.152 fatty acid [lipid particle] + 3.6 1-phosphatidyl-1D-myo-inositol [endosomal membrane] + 0.842 cardiolipin [mitochondrial membrane] + 10.101 phosphatidylethanolamine [lipid particle] + 14.24 phosphatidylcholine [lipid particle] + 3.399 phosphatidate [lipid particle] → 1000 lipids [cytoplasm]

14. Fatty acids pool
   0.003 laurate + 0.002 myristate + 0.19 palmitate + 0.042 stearate + 0.515 oleate + 0.199 linoleate ⇌ 0.951 fatty acid  (mitochondria)

15. Fatty acids pool
   0.19 palmitate + 0.042 stearate + 0.003 laurate + 0.002 myristate + 0.515 oleate + 0.199 linoleate ⇌ 0.951 fatty acid  (mitochondrial membrane)

Boundary reactions, cytoplasm, leaves the system: biomass.